Path2Models BMID000000142474: Phenylalanine metabolism
Organism: Helicobacter pylori (strain Sat464)
6 reactions and 3 genes.
The model assigns no subsystems; reactions are grouped by the KEGG pathway of their KEGG reaction, so a group may be only a fragment of its pathway. Arrows are two-way because the pipeline did not curate directions.

- 2-oxoglutarate + L-phenylalanine <=> keto-phenylpyruvate + L-glutamate in the intracellular. L-Phenylalanine:2-oxoglutarate aminotransferase (EC 2.6.1.1, 2.6.1.24, 2.6.1.42, 2.6.1.5, 2.6.1.57, 2.6.1.58, 2.6.1.60, 2.6.1.7, 2.6.1.9), encoded by HPSAT_03430. KEGG R00694.
- H2O + D-phenylalanine zwitterion + an oxidized electron acceptor <=> NH4(+) + keto-phenylpyruvate + AH2 in the intracellular. D-phenylalanine:acceptor oxidoreductase (deaminating) (EC 1.4.99.1), encoded by HPSAT_04615. KEGG R01374.
- H(+) + H2O + 2-phenylacetamide <=> H(+) + NH4(+) + phenylacetate in the intracellular. 2-phenylacetamide amidohydrolase (EC 3.5.1.4), encoded by HPSAT_01470. KEGG R02540.
- H2O + NAD(+) + L-phenylalanine <=> H(+) + NADH(2-) + NH4(+) + keto-phenylpyruvate in the intracellular. L-phenylalanine:NAD+ oxidoreductase (deaminating) (EC 1.4.1.20, 1.4.1.9), encoded by HPSAT_03430. KEGG R00688.
- H2O + dioxygen + L-phenylalanine <=> NH4(+) + keto-phenylpyruvate + hydrogen peroxide in the intracellular. L-Phenylalanine:oxygen oxidoreductase (deaminating) (EC 1.4.3.2), encoded by HPSAT_03430. KEGG R00689.
- pyruvate + L-phenylalanine <=> keto-phenylpyruvate + L-alanine zwitterion in the intracellular. L-phenylalanine:pyruvate aminotransferase (EC 2.6.1.58), encoded by HPSAT_03430. KEGG R00692.

Genes: HPSAT_03430, HPSAT_04615, HPSAT_01470